One subsystem of CS_bin_19_pep (JianfengLiu1/Biohydrogen_GEMs_iMeta), a genome-scale metabolic model of an organism or community that the file does not name: 11 reactions and 10 genes.
The model file names no subsystems; reactions are grouped by the subsystem or pathway that their identifiers have in BiGG, VMH, KEGG or MetaCyc, so a group may be only a fragment of its pathway.

1. Alkaline phosphatase  Dihydroneopterin, EC 3.1.3.1
   2-Amino-4-hydroxy-6-(erythro-1,2,3-trihydroxypropyl)dihydropteridine triphosphate + 3 H2O → Dihydroneopterin + 2 H+ + 3 Phosphate  (cytosol)
   Genes: CS_bin_19_GM000147
   KEGG R04620; MetaNetX MNXR139295

2. Folate reductase, EC 1.5.1.3
   Folate + NADPH + H+ → 7,8-Dihydrofolate + NADP+  (cytosol)
   Genes: CS_bin_19_GM001519
   Rhea 31103, 31104; KEGG R02236; MetaNetX MNXR97400

3. Formimidoyltransferase cyclodeaminase reversible, EC 4.3.1.4
   5-Formiminotetrahydrofolate + 2 H+ → 5,10-Methenyltetrahydrofolate + Ammonium  (cytosol)
   Genes: CS_bin_19_GM000989
   Rhea 22736, 22737; KEGG R02302; MetaNetX MNXR99667

4. Methenyltetrahydrofolate cyclohydrolase, EC 1.5.1.15, 3.5.4.9
   H2O + 5,10-Methenyltetrahydrofolate ⇌ 10-Formyltetrahydrofolate + H+  (cytosol)
   Genes: CS_bin_19_GM000458 or CS_bin_19_GM001265
   Rhea 23700, 23701; KEGG R01655; MetaNetX MNXR101748

5. Methylenetetrahydrofolate dehydrogenase (NADP), EC 1.5.1.5
   5,10-Methylenetetrahydrofolate + NADP+ ⇌ 5,10-Methenyltetrahydrofolate + NADPH  (cytosol)
   Genes: CS_bin_19_GM001265
   Rhea 22812, 22813; KEGG R01220; MetaNetX MNXR101749

6. Tetrahydrofolate aminomethyltransferase, EC 2.1.2.10
   H2O + 5,10-Methenyltetrahydrofolate → 5-Formyltetrahydrofolate + H+  (cytosol)
   Genes: CS_bin_19_GM000904
   Rhea 34767, 34768; KEGG R02300; MetaNetX MNXR99614

7. Formate-tetrahydrofolate ligase, EC 6.3.4.3
   ATP + Formate + 5,6,7,8-Tetrahydrofolate → 10-Formyltetrahydrofolate + ADP + Phosphate  (cytosol)
   Genes: CS_bin_19_GM000458 or CS_bin_19_GM001265
   Rhea 20221, 20222; KEGG R00943; MetaNetX MNXR99672

8. Glycolaldehyde dehydrogenase, EC 1.2.1.21
   Glycolaldehyde + H2O + NAD+ → Glycolate + 2 H+ + NADH  (cytosol)
   Genes: CS_bin_19_GM000448
   Rhea 20001, 20002; KEGG R01333; MetaNetX MNXR100060

9. Glycine Cleavage System, EC 1.4.4.2, 1.8.1.4, 2.1.2.10
   Glycine + NAD+ + 5,6,7,8-Tetrahydrofolate → CO2 + 5,10-Methylenetetrahydrofolate + NADH + Ammonium  (cytosol)
   Genes: CS_bin_19_GM001174 or CS_bin_19_GM001362
   Rhea 27758, 27759; KEGG R01221; MetaNetX MNXR100330

10. 5,10-methylenetetrahydrofolate reductase (NADH), EC 1.5.1.20
   2 H+ + 5,10-Methylenetetrahydrofolate + NADH → 5-Methyltetrahydrofolate + NAD+  (cytosol)
   Genes: CS_bin_19_GM000918
   Rhea 19821, 19822; KEGG R07168; MetaNetX MNXR101751

11. 5 10 methylenetetrahydrofolatereductase  NADPH, EC 1.5.1.20
   2 H+ + 5,10-Methylenetetrahydrofolate + NADPH → 5-Methyltetrahydrofolate + NADP+  (cytosol)
   Genes: CS_bin_19_GM000918
   Rhea 19817, 19818; KEGG R01224; MetaNetX MNXR101752

Genes: CS_bin_19_GM000147, CS_bin_19_GM001519, CS_bin_19_GM000989, CS_bin_19_GM000458, CS_bin_19_GM001265, CS_bin_19_GM000448, CS_bin_19_GM001174, CS_bin_19_GM001362, CS_bin_19_GM000918, CS_bin_19_GM000904

Subsystem: Folate Metabolism